# 2-Oxocarboxylic acid metabolism - Marinobacter shengliensis
KEGG pathway mshe01210
Organism: Marinobacter shengliensis (Prokaryotes > Bacteria > other Gammaproteobacteria > Marinobacter)
The steps and any description are KEGG's general ones. This genome's genes are matched to them by orthology.
Class: Pathway map

[Valine/isoleucine biosynthesis, pyruvate => valine / 2-oxobutanoate => isoleucine (module M00019, complete in this genome)]
Step 1: Pyruvate => (S)-2-Acetolactate. (S)-2-Acetolactate + CO2 <=> 2 Pyruvate (R00226, EC 2.2.1.6). Catalysed by acetolactate synthase I/II/III large subunit: ilvI (MAALD49_08650), ilvB (MAALD49_09980), MAALD49_12650, MAALD49_33340; acetolactate synthase I/III small subunit: ilvH (MAALD49_08660); acetolactate synthase II small subunit: ilvM (MAALD49_12640).
Step 2: (S)-2-Acetolactate <=> 3-Hydroxy-3-methyl-2-oxobutanoic acid (R05071, EC 1.1.1.86). Catalysed by ketol-acid reductoisomerase: ilvC (MAALD49_08670).
Step 3: 3-Hydroxy-3-methyl-2-oxobutanoic acid => (R)-2,3-Dihydroxy-3-methylbutanoate. (R)-2,3-Dihydroxy-3-methylbutanoate + NADP+ <=> 3-Hydroxy-3-methyl-2-oxobutanoic acid + NADPH + H+ (R04440, EC 1.1.1.86). Catalysed by ketol-acid reductoisomerase: ilvC.
* Alternative to steps 2-3: (S)-2-Acetolactate => (R)-2,3-Dihydroxy-3-methylbutanoate. (R)-2,3-Dihydroxy-3-methylbutanoate + NADP+ <=> (S)-2-Acetolactate + NADPH + H+ (R04439, EC 1.1.1.86). Catalysed by ketol-acid reductoisomerase: ilvC.
Step 4: (R)-2,3-Dihydroxy-3-methylbutanoate => 3-Methyl-2-oxobutanoic acid. (R)-2,3-Dihydroxy-3-methylbutanoate <=> 3-Methyl-2-oxobutanoic acid + H2O (R04441, EC 4.2.1.9). Catalysed by dihydroxy-acid dehydratase: ilvD (MAALD49_09250), ilvD (MAALD49_12630).
Step 5: 3-Methyl-2-oxobutanoic acid <=> L-Valine. L-Valine + 2-Oxoglutarate <=> 3-Methyl-2-oxobutanoic acid + L-Glutamate (R01214, EC 2.6.1.42). Catalysed by branched-chain amino acid aminotransferase: ilvE (MAALD49_07640).
Step 6: New starting compound: 2-Oxobutanoate => (S)-2-Aceto-2-hydroxybutanoate. Pyruvate + 2-Oxobutanoate <=> (S)-2-Aceto-2-hydroxybutanoate + CO2 (R08648, EC 2.2.1.6). Catalysed by acetolactate synthase I/II/III large subunit: ilvI, ilvB, MAALD49_12650, MAALD49_33340; acetolactate synthase I/III small subunit: ilvH; acetolactate synthase II small subunit: ilvM.
Step 7: (S)-2-Aceto-2-hydroxybutanoate <=> (R)-3-Hydroxy-3-methyl-2-oxopentanoate (R05069, EC 1.1.1.86). Catalysed by ketol-acid reductoisomerase: ilvC.
Step 8: (R)-3-Hydroxy-3-methyl-2-oxopentanoate => (R)-2,3-Dihydroxy-3-methylpentanoate. (R)-2,3-Dihydroxy-3-methylpentanoate + NADP+ <=> (R)-3-Hydroxy-3-methyl-2-oxopentanoate + NADPH + H+ (R05068, EC 1.1.1.86). Catalysed by ketol-acid reductoisomerase: ilvC.
Step 9: (R)-2,3-Dihydroxy-3-methylpentanoate => (S)-3-Methyl-2-oxopentanoic acid. (R)-2,3-Dihydroxy-3-methylpentanoate <=> (S)-3-Methyl-2-oxopentanoic acid + H2O (R05070, EC 4.2.1.9). Catalysed by dihydroxy-acid dehydratase: ilvD.
Step 10: (S)-3-Methyl-2-oxopentanoic acid <=> L-Isoleucine. L-Isoleucine + 2-Oxoglutarate <=> (S)-3-Methyl-2-oxopentanoic acid + L-Glutamate (R02199, EC 2.6.1.42). Catalysed by branched-chain amino acid aminotransferase: ilvE.

[Citrate cycle, first carbon oxidation, oxaloacetate => 2-oxoglutarate (module M00010, complete in this genome)]
Step 1: Oxaloacetate + Acetyl-CoA => Citrate. Citrate + CoA <=> Acetyl-CoA + H2O + Oxaloacetate (R00351, EC 2.3.3.1, 2.3.3.5). Catalysed by citrate synthase: gltA (MAALD49_21880); 2-methylcitrate synthase: MAALD49_18070.
Step 2: Citrate => Isocitrate. Citrate <=> cis-Aconitate + H2O (R01325, EC 4.2.1.3). Catalysed by aconitate hydratase 2 / 2-methylisocitrate dehydratase: acnB (MAALD49_15660); aconitate hydratase A / 2-methylisocitrate dehydratase: acnA (MAALD49_36570). Then: Isocitrate <=> cis-Aconitate + H2O (R01900, EC 4.2.1.3). Catalysed by aconitate hydratase 2 / 2-methylisocitrate dehydratase: acnB; aconitate hydratase A / 2-methylisocitrate dehydratase: acnA. Alternatively: Citrate <=> Isocitrate (R01324, EC 4.2.1.3). Catalysed by aconitate hydratase 2 / 2-methylisocitrate dehydratase: acnB; aconitate hydratase A / 2-methylisocitrate dehydratase: acnA.
Step 3: Isocitrate => 2-Oxoglutarate. Isocitrate + NADP+ <=> Oxalosuccinate + NADPH + H+ (R01899, EC 1.1.1.42). Catalysed by isocitrate dehydrogenase: idh (MAALD49_00960). Then: Oxalosuccinate <=> 2-Oxoglutarate + CO2 (R00268, EC 1.1.1.42). Catalysed by isocitrate dehydrogenase: idh. Alternatively: Isocitrate + NADP+ <=> 2-Oxoglutarate + CO2 + NADPH + H+ (R00267, EC 1.1.1.42). Catalysed by isocitrate dehydrogenase: idh.

[Leucine biosynthesis, 2-oxoisovalerate => 2-oxoisocaproate (module M00432, complete in this genome)]
Step 1: 3-Methyl-2-oxobutanoic acid + Acetyl-CoA => alpha-Isopropylmalate. alpha-Isopropylmalate + CoA <=> Acetyl-CoA + 3-Methyl-2-oxobutanoic acid + H2O (R01213, EC 2.3.3.13). Catalysed by 2-isopropylmalate synthase: leuA (MAALD49_08710), leuA-2 (MAALD49_17530).
Step 2: alpha-Isopropylmalate => (2R,3S)-3-Isopropylmalate. alpha-Isopropylmalate <=> 2-Isopropylmaleate + H2O (R03968, EC 4.2.1.33). Catalysed by 3-isopropylmalate/(R)-2-methylmalate dehydratase large subunit: leuC (MAALD49_18980); 3-isopropylmalate/(R)-2-methylmalate dehydratase small subunit: leuD (MAALD49_18990). Then: (2R,3S)-3-Isopropylmalate <=> 2-Isopropylmaleate + H2O (R04001, EC 4.2.1.33). Catalysed by 3-isopropylmalate/(R)-2-methylmalate dehydratase large subunit: leuC; 3-isopropylmalate/(R)-2-methylmalate dehydratase small subunit: leuD.
Step 3: (2R,3S)-3-Isopropylmalate => 4-Methyl-2-oxopentanoate. (2R,3S)-3-Isopropylmalate + NAD+ <=> (2S)-2-Isopropyl-3-oxosuccinate + NADH + H+ (R04426, EC 1.1.1.85). Catalysed by 3-isopropylmalate dehydrogenase: leuB (MAALD49_19000). Then: 4-Methyl-2-oxopentanoate + CO2 <=> (2S)-2-Isopropyl-3-oxosuccinate (R01652). Non-enzymatic.

[Ectoine biosynthesis, aspartate => ectoine (module M00033, complete in this genome)]
Step 1: L-Aspartate => 4-Phospho-L-aspartate. ATP + L-Aspartate <=> ADP + 4-Phospho-L-aspartate (R00480, EC 2.7.2.4). Catalysed by aspartate kinase: MAALD49_01460, MAALD49_23580.
Step 2: 4-Phospho-L-aspartate => L-Aspartate 4-semialdehyde. L-Aspartate 4-semialdehyde + Orthophosphate + NADP+ <=> 4-Phospho-L-aspartate + NADPH + H+ (R02291, EC 1.2.1.11). Catalysed by aspartate-semialdehyde dehydrogenase: asd (MAALD49_19010).
Step 3: L-Aspartate 4-semialdehyde => L-2,4-Diaminobutanoate. L-Glutamate + L-Aspartate 4-semialdehyde <=> 2-Oxoglutarate + L-2,4-Diaminobutanoate (R06977, EC 2.6.1.76). Catalysed by diaminobutyrate-2-oxoglutarate transaminase: ectB (MAALD49_01450).
Step 4: L-2,4-Diaminobutanoate => N(gamma)-Acetyldiaminobutyrate. L-2,4-Diaminobutanoate + Acetyl-CoA <=> N(gamma)-Acetyldiaminobutyrate + CoA (R06978, EC 2.3.1.178). Catalysed by L-2,4-diaminobutyric acid acetyltransferase: ectA (MAALD49_01440).
Step 5: N(gamma)-Acetyldiaminobutyrate => Ectoine. N(gamma)-Acetyldiaminobutyrate <=> H2O + Ectoine (R06979, EC 4.2.1.108). Catalysed by L-ectoine synthase: ectC (MAALD49_00780).

[Pyruvate oxidation, pyruvate => acetyl-CoA (module M00307, complete in this genome)]
Step 1: Pyruvate + Thiamin diphosphate => 2-(alpha-Hydroxyethyl)thiamine diphosphate. Pyruvate + Thiamin diphosphate <=> 2-(alpha-Hydroxyethyl)thiamine diphosphate + CO2 (R00014, EC 1.2.4.1, 2.2.1.6). Catalysed by pyruvate dehydrogenase E1 component: aceE (MAALD49_32810); acetolactate synthase I/II/III large subunit: ilvI, ilvB, MAALD49_12650, MAALD49_33340; acetolactate synthase I/III small subunit: ilvH; acetolactate synthase II small subunit: ilvM.
Step 2: 2-(alpha-Hydroxyethyl)thiamine diphosphate + Enzyme N6-(lipoyl)lysine <=> [Dihydrolipoyllysine-residue acetyltransferase] S-acetyldihydrolipoyllysine + Thiamin diphosphate (R03270, EC 1.2.4.1). Catalysed by pyruvate dehydrogenase E1 component: aceE.
Step 3: [Dihydrolipoyllysine-residue acetyltransferase] S-acetyldihydrolipoyllysine => Acetyl-CoA + Enzyme N6-(dihydrolipoyl)lysine. Acetyl-CoA + Enzyme N6-(dihydrolipoyl)lysine <=> CoA + [Dihydrolipoyllysine-residue acetyltransferase] S-acetyldihydrolipoyllysine (R02569, EC 2.3.1.12). Catalysed by pyruvate dehydrogenase E2 component (dihydrolipoyllysine-residue acetyltransferase): aceF (MAALD49_32800).
* Alternative to steps 1-3: Pyruvate => Acetyl-CoA. Pyruvate + CoA + NAD+ <=> Acetyl-CoA + CO2 + NADH + H+ (R00209, EC 1.2.1.104). Catalysed by pyruvate dehydrogenase E1 component: aceE; dihydrolipoyl dehydrogenase: lpdG (MAALD49_21810), MAALD49_34650; pyruvate dehydrogenase E2 component (dihydrolipoyllysine-residue acetyltransferase): aceF. Alternatively: 2 Reduced ferredoxin + Acetyl-CoA + CO2 + 2 H+ <=> 2 Oxidized ferredoxin + Pyruvate + CoA (R01196, EC 1.2.7.1). Catalysed by pyruvate-ferredoxin/flavodoxin oxidoreductase: nifJ (MAALD49_36140). Alternatively: Pyruvate + CoA + Oxidized flavodoxin <=> Acetyl-CoA + CO2 + Reduced flavodoxin (R10866, EC 1.2.8.1). Catalysed by pyruvate-ferredoxin/flavodoxin oxidoreductase: nifJ.
Step 4: Enzyme N6-(dihydrolipoyl)lysine => Enzyme N6-(lipoyl)lysine. Enzyme N6-(dihydrolipoyl)lysine + NAD+ <=> Enzyme N6-(lipoyl)lysine + NADH + H+ (R07618, EC 1.8.1.4). Catalysed by dihydrolipoyl dehydrogenase: lpdG, MAALD49_34650.

[Ornithine biosynthesis, glutamate => ornithine (module M00028, partly present)]
Step 1: L-Glutamate => N-Acetyl-L-glutamate. Acetyl-CoA + L-Glutamate <=> CoA + N-Acetyl-L-glutamate (R00259, EC 2.3.1.1). Catalysed by glutamate N-acetyltransferase / amino-acid N-acetyltransferase: argJ (MAALD49_09060); amino-acid N-acetyltransferase: argA (MAALD49_35390).
Step 2: N-Acetyl-L-glutamate => N-Acetyl-L-glutamate 5-phosphate. ATP + N-Acetyl-L-glutamate <=> ADP + N-Acetyl-L-glutamate 5-phosphate (R02649, EC 2.7.2.8). Catalysed by acetylglutamate kinase: argB (MAALD49_35420).
Step 3: N-Acetyl-L-glutamate 5-phosphate => N-Acetyl-L-glutamate 5-semialdehyde. N-Acetyl-L-glutamate 5-semialdehyde + Orthophosphate + NADP+ <=> N-Acetyl-L-glutamate 5-phosphate + NADPH + H+ (R03443, EC 1.2.1.38). Catalysed by N-acetyl-gamma-glutamyl-phosphate reductase: argC (MAALD49_06690).
Step 4: N-Acetyl-L-glutamate 5-semialdehyde => N-Acetylornithine. Reaction R02283. No gene is listed for this step.
Step 5: N-Acetylornithine => L-Ornithine. N-Acetylornithine + H2O <=> Acetate + L-Ornithine (R00669, EC 3.5.1.16). Catalysed by acetylornithine deacetylase: MAALD49_35400. Alternatively: N-Acetylornithine + L-Glutamate <=> L-Ornithine + N-Acetyl-L-glutamate (R02282, EC 2.3.1.35). Catalysed by glutamate N-acetyltransferase / amino-acid N-acetyltransferase: argJ.

[Isoleucine biosynthesis, pyruvate => 2-oxobutanoate (module M00535, partly present)]
Step 1: Pyruvate => (R)-2-Methylmalate. Reaction R07399. No gene is listed for this step.
Step 2: (R)-2-Methylmalate => 2-Methylmaleate. (R)-2-Methylmalate <=> 2-Methylmaleate + H2O (R03896, EC 4.2.1.35). Catalysed by 3-isopropylmalate/(R)-2-methylmalate dehydratase large subunit: leuC; 3-isopropylmalate/(R)-2-methylmalate dehydratase small subunit: leuD.
Step 3: 2-Methylmaleate => D-erythro-3-Methylmalate. 2-Methylmaleate + H2O <=> D-erythro-3-Methylmalate (R03898, EC 4.2.1.35). Catalysed by 3-isopropylmalate/(R)-2-methylmalate dehydratase large subunit: leuC; 3-isopropylmalate/(R)-2-methylmalate dehydratase small subunit: leuD.
Step 4: D-erythro-3-Methylmalate => 2-Oxobutanoate. 2-Oxobutanoate + CO2 + NADH + H+ <=> D-erythro-3-Methylmalate + NAD+ (R00994, EC 1.1.1.85). Catalysed by 3-isopropylmalate dehydrogenase: leuB.

[Further reactions]
* 2-Oxoglutarate <=> L-Glutamate. L-Alanine + 2-Oxoglutarate <=> Pyruvate + L-Glutamate (R00258, EC 2.6.1.2). Catalysed by alanine-synthesizing transaminase: MAALD49_17110.
* Links 2-Oxoglutarate + L-Phenylalanine and L-Glutamate + Phenylpyruvate. L-Phenylalanine + 2-Oxoglutarate <=> Phenylpyruvate + L-Glutamate (R00694, EC 2.6.1.1). Catalysed by aspartate aminotransferase: aspC (MAALD49_23050), aspB (MAALD49_34810).
* Links 2-Oxoglutarate + L-Tyrosine and L-Glutamate + 3-(4-Hydroxyphenyl)pyruvate. L-Tyrosine + 2-Oxoglutarate <=> 3-(4-Hydroxyphenyl)pyruvate + L-Glutamate (R00734, EC 2.6.1.1). Catalysed by aspartate aminotransferase: aspC, aspB.
* 2-Oxoglutarate => Succinyl-CoA. 2-Oxoglutarate + CoA + NAD+ <=> Succinyl-CoA + CO2 + NADH + H+ (R08549, EC 1.2.1.105). Catalysed by 2-oxoglutarate dehydrogenase E1 component: sucA (MAALD49_21830); dihydrolipoyl dehydrogenase: lpdG, MAALD49_34650; 2-oxoglutarate dehydrogenase E2 component (dihydrolipoamide succinyltransferase): sucB (MAALD49_21820).
* 2-Oxoadipate => Glutaryl-CoA. 2-Oxoadipate + CoA + NAD+ <=> Glutaryl-CoA + CO2 + NADH + H+ (R01933, EC 1.2.1.-). Catalysed by dihydrolipoyl dehydrogenase: lpdG, MAALD49_34650; 2-oxoglutarate dehydrogenase E2 component (dihydrolipoamide succinyltransferase): sucB.
* 3-Methyl-2-oxobutanoic acid => 2-Methylpropanoyl-CoA. 3-Methyl-2-oxobutanoic acid + CoA + NAD+ <=> 2-Methylpropanoyl-CoA + CO2 + NADH + H+ (R01210, EC 1.2.1.25). Catalysed by 2-oxoisovalerate dehydrogenase E1 component subunit alpha: MAALD49_11340; 2-oxoisovalerate dehydrogenase E1 component subunit beta: MAALD49_11350; dihydrolipoyl dehydrogenase: lpdG, MAALD49_34650; 2-oxoisovalerate dehydrogenase E2 component (dihydrolipoyl transacylase): MAALD49_11360.
* 2-Oxobutanoate <=> (S)-2-Aminobutanoate. (S)-2-Aminobutanoate + 2-Oxoglutarate <=> 2-Oxobutanoate + L-Glutamate (R10991, EC 2.6.1.42). Catalysed by branched-chain amino acid aminotransferase: ilvE.
* (S)-3-Methyl-2-oxopentanoic acid => (S)-2-Methylbutanoyl-CoA. (S)-3-Methyl-2-oxopentanoic acid + CoA + NAD+ <=> (S)-2-Methylbutanoyl-CoA + CO2 + NADH + H+ (R03171, EC 1.2.1.25). Catalysed by 2-oxoisovalerate dehydrogenase E1 component subunit alpha: MAALD49_11340; 2-oxoisovalerate dehydrogenase E1 component subunit beta: MAALD49_11350; dihydrolipoyl dehydrogenase: lpdG, MAALD49_34650; 2-oxoisovalerate dehydrogenase E2 component (dihydrolipoyl transacylase): MAALD49_11360.
* Oxaloacetate <=> L-Aspartate. L-Aspartate + 2-Oxoglutarate <=> Oxaloacetate + L-Glutamate (R00355, EC 2.6.1.1). Catalysed by aspartate aminotransferase: aspC, aspB.
* alpha-Isopropylmalate => (2R,3S)-3-Isopropylmalate. (2R,3S)-3-Isopropylmalate <=> alpha-Isopropylmalate (R10170, EC 4.2.1.33). Catalysed by 3-isopropylmalate/(R)-2-methylmalate dehydratase large subunit: leuC; 3-isopropylmalate/(R)-2-methylmalate dehydratase small subunit: leuD.
* (2R,3S)-3-Isopropylmalate => 4-Methyl-2-oxopentanoate. (2R,3S)-3-Isopropylmalate + NAD+ <=> 4-Methyl-2-oxopentanoate + CO2 + NADH + H+ (R10052, EC 1.1.1.85). Catalysed by 3-isopropylmalate dehydrogenase: leuB.
* 4-Methyl-2-oxopentanoate <=> L-Leucine. L-Leucine + 2-Oxoglutarate <=> 4-Methyl-2-oxopentanoate + L-Glutamate (R01090, EC 2.6.1.42). Catalysed by branched-chain amino acid aminotransferase: ilvE.
* 4-Methyl-2-oxopentanoate => 3-Methylbutanoyl-CoA. 4-Methyl-2-oxopentanoate + CoA + NAD+ <=> 3-Methylbutanoyl-CoA + CO2 + NADH + H+ (R01651, EC 1.2.1.25). Catalysed by 2-oxoisovalerate dehydrogenase E1 component subunit alpha: MAALD49_11340; 2-oxoisovalerate dehydrogenase E1 component subunit beta: MAALD49_11350; dihydrolipoyl dehydrogenase: lpdG, MAALD49_34650; 2-oxoisovalerate dehydrogenase E2 component (dihydrolipoyl transacylase): MAALD49_11360.
* 2-(2'-Methylthio)ethylmalic acid <=> 3-(2'-Methylthio)ethylmalic acid (R08620, EC 4.2.1.170). Catalysed by 3-isopropylmalate/(R)-2-methylmalate dehydratase large subunit: leuC.
* Links 2-Oxo-5-methylthiopentanoic acid and Homomethionine. 2-Oxo-5-methylthiopentanoic acid + L-Amino acid <=> Homomethionine + 2-Oxo acid (R08622, EC 2.6.1.-). Catalysed by branched-chain amino acid aminotransferase: ilvE.
* 2-(3'-Methylthio)propylmalic acid <=> 3-(3'-Methylthio)propylmalic acid (R08624, EC 4.2.1.170). Catalysed by 3-isopropylmalate/(R)-2-methylmalate dehydratase large subunit: leuC.
* Links 2-Oxo-6-methylthiohexanoic acid and Dihomomethionine. 2-Oxo-6-methylthiohexanoic acid + L-Amino acid <=> Dihomomethionine + 2-Oxo acid (R08626, EC 2.6.1.-). Catalysed by branched-chain amino acid aminotransferase: ilvE.
* 2-(4'-Methylthio)butylmalic acid <=> 3-(4'-Methylthio)butylmalic acid (R08628, EC 4.2.1.170). Catalysed by 3-isopropylmalate/(R)-2-methylmalate dehydratase large subunit: leuC.
* 2-(5'-Methylthio)pentylmalic acid <=> 3-(5'-Methylthio)pentylmalic acid (R08634, EC 4.2.1.170). Catalysed by 3-isopropylmalate/(R)-2-methylmalate dehydratase large subunit: leuC.
* 2-(6'-Methylthio)hexylmalic acid <=> 3-(6'-Methylthio)hexylmalic acid (R08641, EC 4.2.1.170). Catalysed by 3-isopropylmalate/(R)-2-methylmalate dehydratase large subunit: leuC.
* 2-(7'-Methylthio)heptylmalic acid <=> 3-(7'-Methylthio)heptylmalic acid (R08645, EC 4.2.1.170). Catalysed by 3-isopropylmalate/(R)-2-methylmalate dehydratase large subunit: leuC.

[Modules complete in this genome]
* Valine/isoleucine biosynthesis, pyruvate => valine / 2-oxobutanoate => isoleucine (M00019)
* Ectoine biosynthesis, aspartate => ectoine (M00033)
* Citrate cycle, first carbon oxidation, oxaloacetate => 2-oxoglutarate (M00010)
* Citrate cycle, second carbon oxidation, 2-oxoglutarate => oxaloacetate (M00011)
* Leucine biosynthesis, 2-oxoisovalerate => 2-oxoisocaproate (M00432)
* Pyruvate oxidation, pyruvate => acetyl-CoA (M00307)
